One subsystem of 43131.3 (emmamglass/ProbioticsAndWomensHealth), a genome-scale metabolic model of Tissierella praeacuta: 21 reactions and 19 genes.
The model file names no subsystems; reactions are grouped by the subsystem or pathway that their identifiers have in BiGG, VMH, KEGG or MetaCyc, so a group may be only a fragment of its pathway.
The model names genes by KEGG entries, such as cpro:CPRO_15810. These are probably homologs, not this organism's own genes.

reaction | equation | compartment | EC | gene rule | PMID
Phsophatidyl-L-serine carboxy-lyase | ps_BS + H+ ⇌ Phosphatidylethanolamine + CO2 | cytosol | 4.1.1.65 | cpro:CPRO_15810 or lbl:LBL_1850 or lst:LSS_02669 or laj:A0128_11655 | -
Phosphatidylethanolamine Ethanolaminephosphohydrolase | H2O + Phosphatidylethanolamine ⇌ Phosphoethanolamine + H+ + 1,2-Diacyl-sn-glycerol | cytosol | 3.1.4.3 | amt:Amet_0549 | -
Phosphatidylglycerol cholinephosphohydrolase | Phosphatidylglycerol + H2O ⇌ H+ + Glycerol-3-phosphate + 1,2-Diacyl-sn-glycerol | cytosol | 3.1.4.3 | amt:Amet_0549 | -
CDPdiacylglycerol:sn-glycerol-3-phosphate 3-phosphatidyltransferase | Glycerol-3-phosphate + CDP-diacylglycerol ⇌ CMP + Phosphatidylglycerophosphate + H+ | cytosol | 2.7.8.5 | spoa:EQM13_08740 | -
1.1.1.8-RXN | NAD + Glycerol-3-phosphate ⇌ Glycerone-phosphate + NADH + H+ | cytosol | 1.1.1.8, 1.1.1.94 | cna:AB433_01245 or spoa:EQM13_07990 | -
Glycerol-3-Phosphate Dehydrogenase (Nad(P)+)-(Nadp) | NADP + Glycerol-3-phosphate ⇌ NADPH + H+ + Glycerone-phosphate | cytosol | 1.1.1.94 | cna:AB433_01245 or spoa:EQM13_07990 | -
CTP:sn-glycerol-3-phosphate cytidylyltransferase | CTP + Glycerol-3-phosphate ⇌ PPi + CDPglycerol | cytosol | 2.7.7.39 | - | -
CDPglycerol phosphoglycerohydrolase | CDPglycerol + H2O → CMP + 2 H+ + Glycerol-3-phosphate | cytosol | 3.6.1.16 | cbae:COR50_00170 | -
Phosphatidylethanolamine phosphatidohydrolase | H2O + Phosphatidylethanolamine ⇌ H+ + Aminoethanol + 1,2-diacyl-sn-glycerol 3-phosphate | cytosol | 3.1.4.4 | rgi:RGI145_03110 or aal:EP13_15830 | -
Phosphatidylcholine phosphatidohydrolase | Lecithin + H2O ⇌ Choline + H+ + 1,2-diacyl-sn-glycerol 3-phosphate | cytosol | 3.1.4.4 | rgi:RGI145_03110 or aal:EP13_15830 | -
CTP:phosphatidate cytidyltransferase | CTP + 1,2-diacyl-sn-glycerol 3-phosphate ⇌ PPi + CDP-diacylglycerol | cytosol | 2.7.7.41 | spoa:EQM13_08630 | -
Cdp-Diacylglycerol:Phosphatidylglycerol 3-Phosphatidyltransferase | CDP-diacylglycerol + Phosphatidylglycerol ⇌ Cardiolipin + CMP + H+ | cytosol | 2.7.8.- | cazo:G3A45_05415 | -
cardiolipin synthase | 2 Phosphatidylglycerol ⇌ Glycerol + Cardiolipin | cytosol | 2.7.8.- | spoa:EQM13_13345 or anr:Ana3638_18280 or bmur:ABE28_023135 | -
Phosphatidylethanolamine 1-acylhydrolase | H2O + Phosphatidylethanolamine ⇌ L-1-Lysophosphatidylethanolamine + Carboxylic acid + H+ | cytosol | 3.1.1.32 | mla:Mlab_0281 | -
Phosphatidylserine 1-acylhydrolase | H2O + ps_BS ⇌ 2-Acyl-sn-glycero-3-phosphoserine + Carboxylic acid + H+ | cytosol | 3.1.1.32 | mla:Mlab_0281 | -
S-Adenosyl-L-methionine:phosphatidylethanolamine N-methyltransferase | S-Adenosyl-L-methionine + Phosphatidylethanolamine ⇌ Phosphatidyl-N-methylethanolamine + S-Adenosyl-homocysteine + H+ | cytosol | 2.1.1.17 | ral:Rumal_1069 | -
S-Adenosyl-L-Methionine:Phosphatidyl-N-Dimethylethanolamine N-Methyltransferase | Phosphatidyl-N-dimethylethanolamine + S-Adenosyl-L-methionine ⇌ S-Adenosyl-homocysteine + H+ + Lecithin | cytosol | 2.1.1.71 | ral:Rumal_1069 | -
Phosphatidyl-N-Methylethanolamine N-Methyltransferase | S-Adenosyl-L-methionine + Phosphatidyl-N-methylethanolamine ⇌ S-Adenosyl-homocysteine + H+ + Phosphatidyl-N-dimethylethanolamine | cytosol | 2.1.1.71 | ral:Rumal_1069 | -
Phosphatidylcholine 1-acylhydrolase | H2O + Lecithin ⇌ 3-Lysolecithin + H+ + Fatty acid | cytosol | 3.1.1.32 | mla:Mlab_0281 | -
Glycerophosphodiester phosphodiesterase (Glycerophosphoethanolamine) | Glycerophosphoethanolamine + H2O → H+ + Glycerol-3-phosphate + Aminoethanol | cytosol | 3.1.4.2, 3.1.4.46 | bcf:bcf_13095 | -
Sn-Glycero-3-Phosphocholine Glycerophosphohydrolase | Glycerophosphocholine + H2O → H+ + Glycerol-3-phosphate + Choline | cytosol | 3.1.4.2, 3.1.4.46 | bcf:bcf_13095 | -

Subsystem: Glycerophospholipid metabolism